One subsystem of Bacteroidales_Bacterium_REF_RAST.mdl (vicru93/Community-scale-metabolic-modelling-in-AD), a genome-scale metabolic model of Bacteroidales bacterium: 10 reactions and 8 genes.
The model file names no subsystems; reactions are grouped by the subsystem or pathway that their identifiers have in BiGG, VMH, KEGG or MetaCyc, so a group may be only a fragment of its pathway.

1. Cadmium-translocating P-type ATPase, EC 3.6.3.3, 3.6.3.46
   H2O [cytosol] + ATP [cytosol] + Cd2+ [cytosol] => ADP [cytosol] + Phosphate [cytosol] + H+ [cytosol] + Cd2+ [extracellular space]
   Genes: Bacteroidales_Bacterium_REF_RAST.CDS.1581 and Bacteroidales_Bacterium_REF_RAST.CDS.1418
   MetaNetX MNXR96495

2. potassium irreversible transport via proton symporter, EC 2.A.37.-.-
   H+ [extracellular space] + K+ [extracellular space] <=> H+ [cytosol] + K+ [cytosol]
   Genes: Bacteroidales_Bacterium_REF_RAST.CDS.1358 and Bacteroidales_Bacterium_REF_RAST.CDS.1358_mRNA
   MetaNetX MNXR100951

3. Copper-transporting ATPase, EC 3.6.3.4, 3.6.3.-
   H2O [cytosol] + ATP [cytosol] + Cu2+ [cytosol] => ADP [cytosol] + Phosphate [cytosol] + Cu2+ [extracellular space] + H+ [cytosol]
   Genes: Bacteroidales_Bacterium_REF_RAST.CDS.1581 and Bacteroidales_Bacterium_REF_RAST.CDS.1418
   MetaNetX MNXR96950

4. Inorganic phosphate transporter, EC 2.A.20.-.-
   Phosphate [cytosol] + H+ [cytosol] => Phosphate [extracellular space] + H+ [extracellular space]
   Genes: Bacteroidales_Bacterium_REF_RAST.CDS.802_mRNA and Bacteroidales_Bacterium_REF_RAST.CDS.802
   MetaNetX MNXR102872

5. magnesium transport in/out via permease (no H+), EC 1.A.35.-.-
   Mg [cytosol] <=> Mg [extracellular space]
   Genes: Bacteroidales_Bacterium_REF_RAST.CDS.1093 and Bacteroidales_Bacterium_REF_RAST.CDS.1093_mRNA
   MetaNetX MNXR101507

6. cobalt (Co+2) transport via diffusion (extracellular to periplasm)
   Co2+ [cytosol] <=> Co2+ [extracellular space]
   Genes: Bacteroidales_Bacterium_REF_RAST.CDS.1093 and Bacteroidales_Bacterium_REF_RAST.CDS.1093_mRNA
   Rhea 32780; MetaNetX MNXR96821

7. Mercury (Hg+2) ABC transporter (periplasm)
   H2O [cytosol] + ATP [cytosol] + Hg2+ [cytosol] => ADP [cytosol] + Phosphate [cytosol] + H+ [cytosol] + Hg2+ [extracellular space]
   Genes: Bacteroidales_Bacterium_REF_RAST.CDS.1581 and Bacteroidales_Bacterium_REF_RAST.CDS.1418
   MetaNetX MNXR100623

8. Ammonia transport via diffusion
   NH3 [extracellular space] <=> NH3 [cytosol]
   Rhea 28749; MetaNetX MNXR101950

9. enterobactin Fe(III) binding (spontaneous)
   Enterobactin + fe3 <=> Fe-enterochlin  (extracellular space)
   MetaNetX MNXR135812

10. Chloride/proton antiport
   H+ [cytosol] + 2 Cl- [extracellular space] => H+ [extracellular space] + 2 Cl- [cytosol]
   MetaNetX MNXR96796

Subsystem: Inorganic Ion Transport and Metabolism